A KEGG organism pathway
Organism: Ligilactobacillus salivarius UCC118 (Prokaryotes > Bacteria > Bacilli > Ligilactobacillus)
Derived from the reference map by orthology, which does not show that the pathway is active here.

Genes:
- LSL_1208: Undecaprenyl-phosphate alpha-N-acetylglucosaminephosphotransferase [K02851; EC 2.7.8.33, 2.7.8.35]

Name of this pathway: O-Antigen repeat unit biosynthesis - Ligilactobacillus salivarius UCC118
KEGG pathway lsl00542
Class: Metabolism > Glycan biosynthesis and metabolism
